blankName (saracardoso/Metabolic_Models): Heme synthesis
Organism: Homo sapiens
4 reactions and 2 genes.

1. Protoporphyrinogen Oxidase, Mitochondrial, EC 1.3.3.4
   3 O2 + 2 protoporphyrinogen IX => 6 H2O + 2 protoporphyrin  (mitochondria)
   Genes: PPOX
   Evidence: PMID 8771201 Closed in the default model.

2. Ferrochelatase, Mitochondrial, EC 4.99.1.1
   Fe2+ + protoporphyrin => 2 H+ + heme  (mitochondria)
   Genes: FECH
   Evidence: PMID 7983009

3. Protoporphyrinogen Oxidase (Aerobic)
   1.5 O2 + protoporphyrinogen IX => 3 H2O + protoporphyrin  (cytosol)
   Evidence: PMID 21749716

4. Ferrochelatase, Cytosol
   Fe2+ + protoporphyrin => 2 H+ + heme  (cytosol)
   Evidence: PMID 21749716 Closed in the default model.